# Biosynthesis of secondary metabolites - Pediococcus damnosus
KEGG pathway pdm01110
Organism: Pediococcus damnosus (Prokaryotes > Bacteria > Bacilli > Pediococcus)
The steps and any description are KEGG's general ones. This genome's genes are matched to them by orthology.
Only part of this genome's gene assignments is listed here.
Class: Pathway map

Reactions
  Acetoacetyl-CoA + Acetyl-CoA <=> (S)-3-Hydroxy-3-methylglutaryl-CoA. (S)-3-Hydroxy-3-methylglutaryl-CoA + CoA <=> Acetyl-CoA + H2O + Acetoacetyl-CoA (R01978, EC 2.3.3.10). Catalysed by hydroxymethylglutaryl-CoA synthase: ADU72_2232.
  (R)-Mevalonate <=> (R)-5-Phosphomevalonate. ATP + (R)-Mevalonate <=> ADP + (R)-5-Phosphomevalonate (R02245, EC 2.7.1.36). Catalysed by mevalonate kinase: ADU72_2084.
  Riboflavin <=> FMN. ATP + Riboflavin <=> ADP + FMN (R00549, EC 2.7.1.26). Catalysed by riboflavin kinase / FMN adenylyltransferase: ADU72_2203.
  FMN <=> FAD. ATP + FMN <=> Diphosphate + FAD (R00161, EC 2.7.7.2). Catalysed by riboflavin kinase / FMN adenylyltransferase: ADU72_2203.
  LL-2,6-Diaminoheptanedioate <=> meso-2,6-Diaminoheptanedioate (R02735, EC 5.1.1.7). Catalysed by diaminopimelate epimerase: ADU72_0735.
  (R)-5-Phosphomevalonate <=> (R)-5-Diphosphomevalonate. ATP + (R)-5-Phosphomevalonate <=> ADP + (R)-5-Diphosphomevalonate (R03245, EC 2.7.4.2). Catalysed by phosphomevalonate kinase: ADU72_2082.
  L-Glutamine <=> Carbamoyl phosphate. 2 ATP + L-Glutamine + HCO3- + H2O <=> 2 ADP + Orthophosphate + L-Glutamate + Carbamoyl phosphate (R00575, EC 6.3.5.5). Catalysed by carbamoyl-phosphate synthase large subunit: ADU72_0217, ADU72_2101; carbamoyl-phosphate synthase small subunit: ADU72_0218, ADU72_2100.
  L-Aspartate 4-semialdehyde <=> L-Homoserine. L-Homoserine + NAD+ <=> L-Aspartate 4-semialdehyde + NADH + H+ (R01773, EC 1.1.1.3). Catalysed by homoserine dehydrogenase: ADU72_1574.
  L-Aspartate 4-semialdehyde <=> L-Homoserine. L-Homoserine + NADP+ <=> L-Aspartate 4-semialdehyde + NADPH + H+ (R01775, EC 1.1.1.3). Catalysed by homoserine dehydrogenase: ADU72_1574.
  dTDP-4-oxo-6-deoxy-D-glucose <=> dTDP-4-dehydro-beta-L-rhamnose (R06514, EC 5.1.3.13). Catalysed by dTDP-4-dehydrorhamnose 3,5-epimerase: ADU72_1834.
  trans,trans-Farnesyl diphosphate <=> di-trans,poly-cis-Undecaprenyl diphosphate. trans,trans-Farnesyl diphosphate + 8 Isopentenyl diphosphate <=> di-trans,poly-cis-Undecaprenyl diphosphate + 8 Diphosphate (R06447, EC 2.5.1.31). Catalysed by undecaprenyl diphosphate synthase: ADU72_2215.
  Acetyl-CoA <=> Malonyl-CoA. ATP + Acetyl-CoA + HCO3- <=> ADP + Orthophosphate + Malonyl-CoA (R00742, EC 6.4.1.2). Catalysed by acetyl-CoA carboxylase carboxyl transferase subunit beta: ADU72_0124, ADU72_1546; acetyl-CoA carboxylase biotin carboxyl carrier protein: ADU72_1544.
  L-Cystathionine <=> L-Homocysteine. L-Cystathionine + H2O <=> L-Homocysteine + Ammonia + Pyruvate (R01286, EC 4.4.1.13). Catalysed by cysteine-S-conjugate beta-lyase: ADU72_1078, ADU72_1889.
  2-Phospho-D-glycerate <=> Phosphoenolpyruvate. 2-Phospho-D-glycerate <=> Phosphoenolpyruvate + H2O (R00658, EC 4.2.1.11). Catalysed by enolase 1/2/3: ADU72_0181.
  2-Phospho-D-glycerate <=> 3-Phospho-D-glycerate (R01518, EC 5.4.2.11). Catalysed by 2,3-bisphosphoglycerate-dependent phosphoglycerate mutase: ADU72_0977.
  Ammonia <=> L-Glutamine. L-Glutamine + H2O <=> L-Glutamate + Ammonia (R00256, EC 6.3.5.5). Catalysed by carbamoyl-phosphate synthase large subunit: ADU72_0217, ADU72_2101; carbamoyl-phosphate synthase small subunit: ADU72_0218, ADU72_2100.
  ATP + Glycerol <=> ADP + sn-Glycerol 3-phosphate (R00847, EC 2.7.1.30). Catalysed by glycerol kinase: ADU72_1647.
  D-Glyceraldehyde 3-phosphate <=> 3-Phospho-D-glyceroyl phosphate. D-Glyceraldehyde 3-phosphate + Orthophosphate + NAD+ <=> 3-Phospho-D-glyceroyl phosphate + NADH + H+ (R01061, EC 1.2.1.12). Catalysed by glyceraldehyde 3-phosphate dehydrogenase (phosphorylating): ADU72_1642.
  D-Glucono-1,5-lactone 6-phosphate <=> 6-Phospho-D-gluconate. D-Glucono-1,5-lactone 6-phosphate + H2O <=> 6-Phospho-D-gluconate (R02035, EC 3.1.1.31). Catalysed by 6-phosphogluconolactonase: ADU72_0331.
  1D-myo-Inositol 3-phosphate <=> myo-Inositol. 1D-myo-Inositol 3-phosphate + H2O <=> myo-Inositol + Orthophosphate (R01187, EC 3.1.3.25). Catalysed by myo-inositol-1(or 4)-monophosphatase: ADU72_0285.
  Starch <=> Maltose + Dextrin. Starch <=> Dextrin + Maltose (R02112, EC 3.2.1.133). Catalysed by cyclomaltodextrinase / maltogenic alpha-amylase / neopullulanase: ADU72_0137.
  Maltodextrin <=> Maltose. Maltodextrin + H2O <=> Maltose (R11262, EC 3.2.1.133). Catalysed by cyclomaltodextrinase / maltogenic alpha-amylase / neopullulanase: ADU72_0137.
  Xanthosine 5'-phosphate <=> Xanthine. Xanthosine 5'-phosphate + Diphosphate <=> Xanthine + 5-Phospho-alpha-D-ribose 1-diphosphate (R02142, EC 2.4.2.22). Catalysed by xanthine phosphoribosyltransferase: ADU72_0383.
  L-Asparagine <=> L-Aspartate. ATP + L-Aspartate + L-Glutamine + H2O <=> AMP + Diphosphate + L-Asparagine + L-Glutamate (R00578, EC 6.3.5.4). Catalysed by asparagine synthase (glutamine-hydrolysing): ADU72_1520.
  (S)-Lactate <=> Pyruvate. (S)-Lactate + NAD+ <=> Pyruvate + NADH + H+ (R00703, EC 1.1.1.27). Catalysed by L-lactate dehydrogenase: ADU72_1751.
  N6-Acetyl-LL-2,6-diaminoheptanedioate <=> LL-2,6-Diaminoheptanedioate. N6-Acetyl-LL-2,6-diaminoheptanedioate + H2O <=> Acetate + LL-2,6-Diaminoheptanedioate (R02733, EC 3.5.1.47). Catalysed by N-acetyldiaminopimelate deacetylase: ADU72_0731.
  Aminoimidazole ribotide <=> 5-Carboxyamino-1-(5-phospho-D-ribosyl)imidazole. ATP + Aminoimidazole ribotide + HCO3- <=> ADP + Orthophosphate + 5-Carboxyamino-1-(5-phospho-D-ribosyl)imidazole (R07404, EC 6.3.4.18). Catalysed by 5-(carboxyamino)imidazole ribonucleotide synthase: ADU72_0382.
  Links Sinigrin and Sinigrin-6-phosphate. Sinigrin + Protein N(pi)-phospho-L-histidine <=> Sinigrin-6-phosphate + Protein histidine (R13791, EC 2.7.1.-). Catalysed by beta-glucoside PTS system EIICBA component: ADU72_1056.
  D-Fructose <=> D-Fructose 6-phosphate. ATP + D-Fructose <=> ADP + D-Fructose 6-phosphate (R00760, EC 2.7.1.4). Catalysed by fructokinase: ADU72_1341, ADU72_2044.
  Sucrose <=> D-Fructose. Sucrose + H2O <=> D-Fructose + D-Glucose (R00801, EC 3.2.1.26). Catalysed by beta-fructofuranosidase: ADU72_2029.
  Sinigrin-6-phosphate + H2O <=> Allyl isothiocyanate + Sulfate + D-Glucose 6-phosphate (R13792, EC 3.2.1.86). Catalysed by 6-phospho-beta-glucosidase: ADU72_0819, ADU72_0824, ADU72_0879, ADU72_1211.

Other genes on the map
  ADU72_2018: Phosphate:acyl-ACP acyltransferase PlsX [K03621; EC 2.3.1.274]
